Thiamine metabolism in Helicobacter pylori HP250BFiii
Subsystem of AGORA2 Helicobacter pylori HP250BFiii, a genome-scale metabolic model of Helicobacter pylori HP250BFiii, version 2.01. It holds 7 reactions and 10 genes.
Reactions are grouped by the subsystem they have in other AGORA2 strains.

reaction | equation | compartment | EC | gene rule | PMID
HETZK: hydroxyethylthiazole kinase | 4-Methyl-5-(2-hydroxyethyl)-thiazole + ATP -> 4-Methyl-5-(2-phosphoethyl)-thiazole + ADP + H+ | cytoplasm | 2.7.1.50 | HMPREF1445_RS09505 or WP_001950386.1 | -
TMPPP: thiamine-phosphate diphosphorylase | 2-Methyl-4-amino-5-hydroxymethylpyrimidine diphosphate + 4-Methyl-5-(2-phosphoethyl)-thiazole + H+ -> Diphosphate + Thiamin monophosphate | cytoplasm | 2.5.1.3 | HMPREF1445_RS09495 | -
TMPPP_1: Thiamine-phosphate diphosphorylase | 2-Methyl-4-amino-5-hydroxymethylpyrimidine diphosphate + 4-Methyl-5-[2-(phosphonooxy)ethyl]-1,3-thiazole-2-carboxylate + 2 H+ <-> CO2 + Diphosphate + Thiamin monophosphate | cytoplasm | - | 1159073.3.961_5.peg | -
HMPK1: hydroxymethylpyrimidine kinase (ATP) | 4-Amino-5-hydroxymethyl-2-methylpyrimidine + ATP -> 4-Amino-2-methyl-5-phosphomethylpyrimidine + ADP + H+ | cytoplasm | 2.7.1.49 | HMPREF1445_RS09500 | -
PMPK: phosphomethylpyrimidine kinase | 4-Amino-2-methyl-5-phosphomethylpyrimidine + ATP -> 2-Methyl-4-amino-5-hydroxymethylpyrimidine diphosphate + ADP | cytoplasm | 2.7.4.7 | 1159073.3.962_18.peg | -
THZPSN: thiazole phosphate synthesis | ATP + L-cysteine + 1-deoxy-D-xylulose 5-phosphate + L-tyrosine -> 4-Hydroxy-benzyl alcohol + 4-Methyl-5-(2-phosphoethyl)-thiazole + L-alanine + AMP + CO2 + H2O + H+ + Diphosphate | cytoplasm | - | unknown genes and HMPREF1445_RS09345 and (HMPREF1445_RS05160 or HMPREF1445_RS06015) | -
TMDPK: Thiamin Pyrophosphokinase (Ec 2.7.6.2) | ATP + Thiamin -> AMP + H+ + Thiamine diphosphate | cytoplasm | 2.7.6.2 | HMPREF1445_RS07410 | -